One subsystem of Physcomitrella_patens_SEED_model (dengxiao01/model_contorl), a genome-scale metabolic model of Physcomitrium patens: 25 reactions and 34 genes.
The model file names no subsystems; reactions are grouped by the subsystem or pathway that their identifiers have in BiGG, VMH, KEGG or MetaCyc, so a group may be only a fragment of its pathway.

reaction | equation | compartment | EC | gene rule | PMID
Acetyl-CoA:carbon-dioxide ligase (ADP-forming) | ATP + Acetyl-CoA + H2CO3 <=> ADP + Phosphate + H+ + Malonyl-CoA | cytosol_0 | 6.4.1.2 | (Phpat.004G066900.1 or Phpat.013G048000.1) or (Phpat.004G066900.1 or Phpat.013G048000.1) or (Phpat.004G066900.1 or Phpat.013G048000.1) | -
Acetyl-CoA:carbon-dioxide ligase (ADP-forming) | ATP + Acetyl-CoA + H2CO3 <=> ADP + Phosphate + H+ + Malonyl-CoA | stroma_0 | 6.4.1.2 | (Phpat.004G066900.1 or Phpat.013G048000.1) or (Phpat.004G066900.1 or Phpat.013G048000.1) or (Phpat.019G025700.1 or Phpat.022G017600.1 or Phpat.021G013200.1) or (Phpat.004G066900.1 or Phpat.013G048000.1) | -
Malonyl CoA acyl carrier protein S malonyltransferase d0 | H+ + Malonyl-CoA + ACP <=> CoA + Malonyl-acyl-carrierprotein- | stroma_0 | 2.3.1.39, 2.3.1.85, 2.3.1.86 | Phpat.020G071100.1 | -
Octanoyl acyl carrier protein malonyl acyl carrier protein C acyltransferase decarboxylating d0 | Octanoyl-ACP + Malonyl-acyl-carrierprotein- => CO2 + 3-oxodecanoyl-acp + ACP | stroma_0 | 2.3.1.179, 2.3.1.180, 2.3.1.41 | Phpat.004G076900.1 or Phpat.013G031600.1 or Phpat.012G024700.1 | -
(3R)-3-Hydroxydecanoyl-[acyl-carrier-protein]:NADP+ oxidoreductase | NADPH + H+ + 3-oxodecanoyl-acp => NADP + (R)-3-Hydroxydecanoyl-[acyl-carrier protein] | stroma_0 | 1.1.1.100, 2.3.1.85, 2.3.1.86 | unknown gene | -
dodecanoyl acyl carrier protein malonyl acyl carrier protein C acyltransferase decarboxylating d0 | Dodecanoyl-ACP + Malonyl-acyl-carrierprotein- => CO2 + 3-oxotetradecanoyl-acp + ACP | stroma_0 | 2.3.1.179, 2.3.1.180, 2.3.1.41 | Phpat.004G076900.1 or Phpat.013G031600.1 or Phpat.012G024700.1 | -
3R 3 Hydroxytetradecanoyl acyl carrier protein NADP plus oxidoreductase d0 | NADP + HMA <=> NADPH + 3-oxotetradecanoyl-acp | stroma_0 | 1.1.1.100, 2.3.1.85, 2.3.1.86 | unknown gene | -
butyryl acyl carrier protein malonyl acyl carrier protein C acyltransferase decarboxylating d0 | Butyryl-ACP + Malonyl-acyl-carrierprotein- => CO2 + 3-Oxohexanoyl-[acp] + ACP | stroma_0 | 2.3.1.179, 2.3.1.180, 2.3.1.41 | Phpat.004G076900.1 or Phpat.013G031600.1 or Phpat.012G024700.1 | -
(3R)-3-Hydroxyhexanoyl-[acyl-carrier-protein]:NADP+ oxidoreductase | NADP + D-3-Hydroxyhexanoyl-[acp] <=> NADPH + 3-Oxohexanoyl-[acp] | stroma_0 | 1.1.1.100, 2.3.1.85, 2.3.1.86 | unknown gene | -
Decanoyl acyl carrier protein malonyl acyl carrier protein C acyltransferase decarboxylating d0 | Decanoyl-ACP + Malonyl-acyl-carrierprotein- => CO2 + 3-oxododecanoyl-acp + ACP | stroma_0 | 2.3.1.179, 2.3.1.180, 2.3.1.41 | Phpat.004G076900.1 or Phpat.013G031600.1 or Phpat.012G024700.1 | -
(3R)-3-Hydroxydodecanoyl-[acyl-carrier-protein]:NADP+ oxidoreductase | NADP + D-3-Hydroxydodecanoyl-[acp] <=> NADPH + 3-oxododecanoyl-acp | stroma_0 | 1.1.1.100, 2.3.1.85, 2.3.1.86 | unknown gene | -
hexanoyl acyl carrier protein malonyl acyl carrier protein C acyltransferase decarboxylating d0 | H+ + Hexanoyl-ACP + Malonyl-acyl-carrierprotein- => CO2 + 3-oxooctanoyl-acp + ACP | stroma_0 | 2.3.1.179, 2.3.1.180, 2.3.1.41 | Phpat.004G076900.1 or Phpat.013G031600.1 or Phpat.012G024700.1 | -
FabH_d0 | Acetyl-CoA + Malonyl-acyl-carrierprotein- => CoA + CO2 + Acetoacetyl-ACP | stroma_0 | 2.3.1.180 | Phpat.011G054200.1 or Phpat.002G107000.1 or Phpat.007G045100.1 | -
Palmitate:CoA ligase (AMP-forming) | ATP + CoA + Palmitate => PPi + AMP + H+ + Palmitoyl-CoA | stroma_0 | 6.2.1.3 | Phpat.021G009300.1 or Phpat.005G076600.1 or Phpat.021G034400.1 or Phpat.003G088100.1 or Phpat.018G070800.1 or Phpat.016G060900.1 or Phpat.006G042200.1 or Phpat.022G030000.1 or Phpat.005G029400.1 or Phpat.012G072600.1 | -
Palmitate:CoA ligase (AMP-forming) | ATP + CoA + Palmitate => PPi + AMP + H+ + Palmitoyl-CoA | endoplasmic_Reticulum_0 | 6.2.1.3 | Phpat.021G009300.1 or Phpat.005G076600.1 or Phpat.021G034400.1 or Phpat.003G088100.1 or Phpat.018G070800.1 or Phpat.016G060900.1 or Phpat.006G042200.1 or Phpat.022G030000.1 or Phpat.005G029400.1 or Phpat.012G072600.1 | -
Palmitate:CoA ligase (AMP-forming) | ATP + CoA + Palmitate => PPi + AMP + H+ + Palmitoyl-CoA | peroxisome_0 | 6.2.1.3 | Phpat.021G009300.1 or Phpat.005G076600.1 or Phpat.021G034400.1 or Phpat.003G088100.1 or Phpat.018G070800.1 or Phpat.016G060900.1 or Phpat.006G042200.1 or Phpat.022G030000.1 or Phpat.005G029400.1 or Phpat.012G072600.1 | -
Octanoyl acyl carrier protein malonyl CoA C acyltransferasedecarboxylating oxoacyl and enoyl reducing d0 | NADH + H+ + (2E)-Octenoyl-[acp] => NAD + Octanoyl-ACP | stroma_0 | 1.3.1.9, 2.3.1.86 | Phpat.009G045600.1 or Phpat.015G046200.1 | -
(3R)-3-Hydroxybutanoyl-[acyl-carrier-protein] hydro-lyase | D-3-Hydroxyhexanoyl-[acp] <=> H2O + (2E)-Hexenoyl-[acp] | stroma_0 | 2.3.1.85, 2.3.1.86, 4.2.1.58 | Phpat.014G029900.1 or Phpat.024G034700.1 or Phpat.023G037600.1 | -
Hexanoyl acyl carrier protein malonyl CoA C acyltransferasedecarboxylating oxoacyl and enoyl reducing d0 | NADH + H+ + (2E)-Hexenoyl-[acp] => NAD + Hexanoyl-ACP | stroma_0 | 1.3.1.9, 2.3.1.86 | Phpat.009G045600.1 or Phpat.015G046200.1 | -
(3R)-3-Hydroxybutanoyl-[acyl-carrier-protein] hydro-lyase | D-3-Hydroxydodecanoyl-[acp] <=> H2O + (2E)-Dodecenoyl-[acp] | stroma_0 | 2.3.1.85, 2.3.1.86, 4.2.1.58 | Phpat.014G029900.1 or Phpat.024G034700.1 or Phpat.023G037600.1 | -
Dodecanoyl acyl carrier protein malonyl CoA C acyltransferasedecarboxylating oxoacyl and enoyl reducing d0 | NADH + 2 H+ + (2E)-Dodecenoyl-[acp] => NAD + Dodecanoyl-ACP | stroma_0 | 1.3.1.9, 2.3.1.86 | Phpat.009G045600.1 or Phpat.015G046200.1 | -
Dodecanoyl-[acyl-carrier-protein] hydrolase | H2O + Dodecanoyl-ACP => H+ + ddca + ACP | stroma_0 | 3.1.2.14, 3.1.2.21 | unknown gene | -
(3R)-3-Hydroxypalmitoyl-[acyl-carrier-protein] hydro-lyase | HMA <=> H2O + (2E)-Tetradecenoyl-[acp] | stroma_0 | 2.3.1.85, 2.3.1.86, 4.2.1.59 | Phpat.014G029900.1 or Phpat.024G034700.1 or Phpat.023G037600.1 | -
rxn07579 | NADH + H+ + (2E)-Octadecenoyl-[acp] => NAD + Stearoyl-[acyl-carrier protein] | stroma_0 | 1.3.1.-, 1.3.1.9 | Phpat.009G045600.1 or Phpat.015G046200.1 | -
rxn11700 | H2O + Stearoyl-[acyl-carrier protein] => H+ + ocdca + ACP | stroma_0 | 3.1.2.14 | Phpat.017G093600.1 or Phpat.025G024600.1 or Phpat.021G054000.1 or Phpat.006G017300.1 or Phpat.019G070200.1 or Phpat.018G051500.1 or Phpat.022G042000.1 | -

Genes: Phpat.004G066900.1, Phpat.013G048000.1, Phpat.019G025700.1, Phpat.022G017600.1, Phpat.021G013200.1, Phpat.021G009300.1, Phpat.005G076600.1, Phpat.021G034400.1, Phpat.003G088100.1, Phpat.018G070800.1, Phpat.016G060900.1, Phpat.006G042200.1, Phpat.022G030000.1, Phpat.005G029400.1, Phpat.012G072600.1, Phpat.009G045600.1, Phpat.015G046200.1, Phpat.014G029900.1, Phpat.024G034700.1, Phpat.023G037600.1, Phpat.004G076900.1, Phpat.013G031600.1, Phpat.012G024700.1, Phpat.020G071100.1, Phpat.011G054200.1, Phpat.002G107000.1, Phpat.007G045100.1, Phpat.017G093600.1, Phpat.025G024600.1, Phpat.021G054000.1, Phpat.006G017300.1, Phpat.019G070200.1, Phpat.018G051500.1, Phpat.022G042000.1

Subsystem: Fatty acid biosynthesis